One subsystem of Mus musculus (SchroederLabWSU/ecMMU1868-TPS), a genome-scale metabolic model of Mus musculus: 6163 reactions and 291 genes (part 29 of 36).

4853. HMR 8374 (reversible)
   Chitin [extracellular] -> Chitin [cytoplasm]

4854. HMR 8567
   Maltodecaose [cytoplasm] -> Maltodecaose [extracellular]

4855. HMR 8567 (reversible)
   Maltodecaose [extracellular] -> Maltodecaose [cytoplasm]

4856. HMR 9175
   Itaconic Acid [cytoplasm] -> Itaconic Acid [extracellular]

4857. HMR 9175 (reversible)
   Itaconic Acid [extracellular] -> Itaconic Acid [cytoplasm]

4858. HMR 9180
   D-Ornithine [cytoplasm] -> D-Ornithine [extracellular]

4859. HMR 9180 (reversible)
   D-Ornithine [extracellular] -> D-Ornithine [cytoplasm]

4860. Transport of Ornithine, Extracellular Space
   H+ [extracellular] + D-Ornithine [cytoplasm] -> H+ [cytoplasm] + D-Ornithine [extracellular]

4861. Transport of Ornithine, Extracellular Space (reversible)
   H+ [cytoplasm] + D-Ornithine [extracellular] -> H+ [extracellular] + D-Ornithine [cytoplasm]

4862. HMR 9184
   Adenosine-5'-Diphosphate-D-Mannose [cytoplasm] -> Adenosine-5'-Diphosphate-D-Mannose [extracellular]

4863. HMR 9184 (reversible)
   Adenosine-5'-Diphosphate-D-Mannose [extracellular] -> Adenosine-5'-Diphosphate-D-Mannose [cytoplasm]

4864. HMR 9185
   D-Ribulose [cytoplasm] -> D-Ribulose [extracellular]

4865. HMR 9185 (reversible)
   D-Ribulose [extracellular] -> D-Ribulose [cytoplasm]

4866. HMR 9187
   D-Glucose 1,6-Bisphosphate [cytoplasm] -> D-Glucose 1,6-Bisphosphate [extracellular]

4867. HMR 9187 (reversible)
   D-Glucose 1,6-Bisphosphate [extracellular] -> D-Glucose 1,6-Bisphosphate [cytoplasm]

4868. HMR 9188
   Hyodesoxycholic Acid [cytoplasm] -> Hyodesoxycholic Acid [extracellular]

4869. HMR 9188 (reversible)
   Hyodesoxycholic Acid [extracellular] -> Hyodesoxycholic Acid [cytoplasm]

4870. Bile salt transport (hyodeoxycholic acid)
   Hyodesoxycholic Acid [cytoplasm] -> Hyodesoxycholic Acid [endoplasmic_reticulum]

4871. Bile salt transport (hyodeoxycholic acid) (reversible)
   Hyodesoxycholic Acid [endoplasmic_reticulum] -> Hyodesoxycholic Acid [cytoplasm]

4872. HMR 9189
   Glycodeoxycholic Acid [cytoplasm] -> Glycodeoxycholic Acid [extracellular]

4873. HMR 9189 (reversible)
   Glycodeoxycholic Acid [extracellular] -> Glycodeoxycholic Acid [cytoplasm]

4874. HMR 9581
   Guanidine [cytoplasm] + 621.767 prot_A0A3B2W7B3 [cytoplasm] -> Guanidine [extracellular]
   Genes: Slc22a3

4875. HMR 9581 (reversible)
   Guanidine [extracellular] + 621.767 prot_A0A3B2W7B3 [cytoplasm] -> Guanidine [cytoplasm]
   Genes: Slc22a3

4876. HMR 9581
   Guanidine [cytoplasm] + 369.444 prot_A0A3B2WB35 [cytoplasm] -> Guanidine [extracellular]
   Genes: Slc22a1

4877. HMR 9581 (reversible)
   Guanidine [extracellular] + 369.444 prot_A0A3B2WB35 [cytoplasm] -> Guanidine [cytoplasm]
   Genes: Slc22a1

4878. HMR 9582
   Guanidine [extracellular] + H+ [extracellular] + 41.9573 prot_Q8K0H1 [cytoplasm] -> Guanidine [cytoplasm] + H+ [cytoplasm]
   Genes: Slc47a1

4879. HMR 9582
   Guanidine [extracellular] + H+ [extracellular] + 93.2298 prot_Q3V050 [cytoplasm] -> Guanidine [cytoplasm] + H+ [cytoplasm]
   Genes: Slc47a2

4880. HMR 9583
   Metformin [cytoplasm] + 116.049 prot_O70577 [cytoplasm] -> Metformin [extracellular]
   Genes: Slc22a2

4881. HMR 9583 (reversible)
   Metformin [extracellular] + 116.049 prot_O70577 [cytoplasm] -> Metformin [cytoplasm]
   Genes: Slc22a2

4882. HMR 9583
   Metformin [cytoplasm] + 337.445 prot_A0A3B2WB35 [cytoplasm] -> Metformin [extracellular]
   Genes: Slc22a1

4883. HMR 9583 (reversible)
   Metformin [extracellular] + 337.445 prot_A0A3B2WB35 [cytoplasm] -> Metformin [cytoplasm]
   Genes: Slc22a1

4884. HMR 9584
   Metformin [extracellular] + H+ [extracellular] + 31.7677 prot_Q8K0H1 [cytoplasm] -> Metformin [cytoplasm] + H+ [cytoplasm]
   Genes: Slc47a1

4885. HMR 9584
   Metformin [extracellular] + H+ [extracellular] + 0.163481 prot_Q3V050 [cytoplasm] -> Metformin [cytoplasm] + H+ [cytoplasm]
   Genes: Slc47a2

4886. HMR 9610
   Sodium [extracellular] + 4.22997 prot_Q9ES88 [cytoplasm] + Succinate [extracellular] -> Sodium [cytoplasm] + Succinate [cytoplasm]
   Genes: Slc13a2

4887. Succinate transport via sodium symport (reversible)
   2 Sodium [cytoplasm] + 4.22997 prot_Q9ES88 [cytoplasm] + Succinate [cytoplasm] -> 2 Sodium [extracellular] + Succinate [extracellular]
   Genes: Slc13a2

4888. Succinate transport via sodium symport
   2 Sodium [extracellular] + 4.22997 prot_Q9ES88 [cytoplasm] + Succinate [extracellular] -> 2 Sodium [cytoplasm] + Succinate [cytoplasm]
   Genes: Slc13a2

4889. Succinate transport via sodium symport
   3 Sodium [extracellular] + 13.2038 prot_Q91Y63 [cytoplasm] + Succinate [extracellular] -> 3 Sodium [cytoplasm] + Succinate [cytoplasm]
   Genes: Slc13a3

4890. HMR 9635
   Glycophosphatidylinositol (Gpi) Signal Sequence (C-Terminal Peptide) [cytoplasm] -> Glycophosphatidylinositol (Gpi) Signal Sequence (C-Terminal Peptide) [extracellular]

4891. HMR 9635 (reversible)
   Glycophosphatidylinositol (Gpi) Signal Sequence (C-Terminal Peptide) [extracellular] -> Glycophosphatidylinositol (Gpi) Signal Sequence (C-Terminal Peptide) [cytoplasm]

4892. HMR 9638
   4-Aminobutanal [cytoplasm] -> 4-Aminobutanal [extracellular]

4893. HMR 9638 (reversible)
   4-Aminobutanal [extracellular] -> 4-Aminobutanal [cytoplasm]

4894. HMR 9639
   Alloxan [cytoplasm] -> Alloxan [extracellular]

4895. HMR 9639 (reversible)
   Alloxan [extracellular] -> Alloxan [cytoplasm]

4896. HMR 9640
   Galactosyl Glucosyl Ceramide [cytoplasm] -> Galactosyl Glucosyl Ceramide [extracellular]

4897. HMR 9640 (reversible)
   Galactosyl Glucosyl Ceramide [extracellular] -> Galactosyl Glucosyl Ceramide [cytoplasm]

4898. HMR 9642
   Adenosine-5'-Diphosphate-D-Ribose 2-Phosphate [cytoplasm] -> Adenosine-5'-Diphosphate-D-Ribose 2-Phosphate [extracellular]

4899. HMR 9642 (reversible)
   Adenosine-5'-Diphosphate-D-Ribose 2-Phosphate [extracellular] -> Adenosine-5'-Diphosphate-D-Ribose 2-Phosphate [cytoplasm]

4900. HMR 9644
   (Gal)4 (Glc)1 (GlcNAc)3 (LFuc)2 (Cer)1 [cytoplasm] -> (Gal)4 (Glc)1 (GlcNAc)3 (LFuc)2 (Cer)1 [extracellular]

4901. HMR 9644 (reversible)
   (Gal)4 (Glc)1 (GlcNAc)3 (LFuc)2 (Cer)1 [extracellular] -> (Gal)4 (Glc)1 (GlcNAc)3 (LFuc)2 (Cer)1 [cytoplasm]

4902. HMR 9647
   V3(Neuac)2-Gb5Cer ((Gal)3 (GalNAc)1 (Glc)1 (Neu5Ac)2 (Cer)1) [cytoplasm] -> V3(Neuac)2-Gb5Cer ((Gal)3 (GalNAc)1 (Glc)1 (Neu5Ac)2 (Cer)1) [extracellular]

4903. HMR 9647 (reversible)
   V3(Neuac)2-Gb5Cer ((Gal)3 (GalNAc)1 (Glc)1 (Neu5Ac)2 (Cer)1) [extracellular] -> V3(Neuac)2-Gb5Cer ((Gal)3 (GalNAc)1 (Glc)1 (Neu5Ac)2 (Cer)1) [cytoplasm]

4904. HMR 9648
   ((N-Acetyl-D-Glucosaminyl)5-(Alpha-D-Mannosyl)2-Beta-D-Mannosyl-Diacetylchitobiosyl)-L-Asparagine (Protein) [cytoplasm] -> ((N-Acetyl-D-Glucosaminyl)5-(Alpha-D-Mannosyl)2-Beta-D-Mannosyl-Diacetylchitobiosyl)-L-Asparagine (Protein) [extracellular]

4905. HMR 9648 (reversible)
   ((N-Acetyl-D-Glucosaminyl)5-(Alpha-D-Mannosyl)2-Beta-D-Mannosyl-Diacetylchitobiosyl)-L-Asparagine (Protein) [extracellular] -> ((N-Acetyl-D-Glucosaminyl)5-(Alpha-D-Mannosyl)2-Beta-D-Mannosyl-Diacetylchitobiosyl)-L-Asparagine (Protein) [cytoplasm]

4906. HMR 9656
   4 Hydroxy Retinoic Acid [cytoplasm] -> 4 Hydroxy Retinoic Acid [extracellular]

4907. HMR 9656 (reversible)
   4 Hydroxy Retinoic Acid [extracellular] -> 4 Hydroxy Retinoic Acid [cytoplasm]

4908. HMR 9657
   2-Keto-3-Deoxy-D-Glycero-D-Galactononic Acid [cytoplasm] -> 2-Keto-3-Deoxy-D-Glycero-D-Galactononic Acid [extracellular]

4909. HMR 9657 (reversible)
   2-Keto-3-Deoxy-D-Glycero-D-Galactononic Acid [extracellular] -> 2-Keto-3-Deoxy-D-Glycero-D-Galactononic Acid [cytoplasm]

4910. HMR 9658
   M3Gacpail Prot Heparan Sulfate [cytoplasm] -> M3Gacpail Prot Heparan Sulfate [extracellular]

4911. HMR 9658 (reversible)
   M3Gacpail Prot Heparan Sulfate [extracellular] -> M3Gacpail Prot Heparan Sulfate [cytoplasm]

4912. HMR 9663
   ({[(mannosyl),(phosphoethanolaminyl)]-dimannosyl},{phosphoethanolaminyl})-mannosyl-glucosaminyl-acylphosphatidylinositol-Protein (M4B) [cytoplasm] -> ({[(mannosyl),(phosphoethanolaminyl)]-dimannosyl},{phosphoethanolaminyl})-mannosyl-glucosaminyl-acylphosphatidylinositol-Protein (M4B) [extracellular]

4913. HMR 9663 (reversible)
   ({[(mannosyl),(phosphoethanolaminyl)]-dimannosyl},{phosphoethanolaminyl})-mannosyl-glucosaminyl-acylphosphatidylinositol-Protein (M4B) [extracellular] -> ({[(mannosyl),(phosphoethanolaminyl)]-dimannosyl},{phosphoethanolaminyl})-mannosyl-glucosaminyl-acylphosphatidylinositol-Protein (M4B) [cytoplasm]

4914. Hydroxyphenylacetate transport via diffusion
   4-Hydroxyphenylacetate [cytoplasm] -> 4-Hydroxyphenylacetate [extracellular]

4915. Hydroxyphenylacetate transport via diffusion (reversible)
   4-Hydroxyphenylacetate [extracellular] -> 4-Hydroxyphenylacetate [cytoplasm]

4916. 3-(3-hydroxyphenyl)propionate transport via proton symport, reversible
   3-(3-Hydroxy-Phenyl)Propionate [extracellular] + H+ [extracellular] -> 3-(3-Hydroxy-Phenyl)Propionate [cytoplasm] + H+ [cytoplasm]

4917. 3-(3-hydroxyphenyl)propionate transport via proton symport, reversible (reversible)
   3-(3-Hydroxy-Phenyl)Propionate [cytoplasm] + H+ [cytoplasm] -> 3-(3-Hydroxy-Phenyl)Propionate [extracellular] + H+ [extracellular]

4918. Xenobiotic transport
   6 Alpha Hydroxy Taxol/ 6 Alpha Hydroxy Paclitaxel [extracellular] -> 6 Alpha Hydroxy Taxol/ 6 Alpha Hydroxy Paclitaxel [cytoplasm]

4919. Xenobiotic transport (reversible)
   6 Alpha Hydroxy Taxol/ 6 Alpha Hydroxy Paclitaxel [cytoplasm] -> 6 Alpha Hydroxy Taxol/ 6 Alpha Hydroxy Paclitaxel [extracellular]

4920. Transport of Hexanoate (N-C6:0), Extracellular
   Hexanoate (N-C6:0) [cytoplasm] -> Hexanoate (N-C6:0) [extracellular]

4921. Transport of Hexanoate (N-C6:0), Extracellular (reversible)
   Hexanoate (N-C6:0) [extracellular] -> Hexanoate (N-C6:0) [cytoplasm]

4922. Transport of Hexanoate, Cytosol
   Hexanoyl Coenzyme A (N-C6:0Coenzyme A) [cytoplasm] -> Hexanoyl Coenzyme A (N-C6:0Coenzyme A) [extracellular]

4923. Transport of Hexanoate, Cytosol (reversible)
   Hexanoyl Coenzyme A (N-C6:0Coenzyme A) [extracellular] -> Hexanoyl Coenzyme A (N-C6:0Coenzyme A) [cytoplasm]

4924. Hyocholic acid ABC bile acid transporter
   ATP [cytoplasm] + H2O [cytoplasm] + Hyocholic acid; gamma-Muricholate [cytoplasm] + 0.643202 prot_Q9CVX4 [cytoplasm] -> ADP [cytoplasm] + H+ [cytoplasm] + Hyocholic acid; gamma-Muricholate [extracellular] + Orthophosphate [cytoplasm]
   Genes: Abcc3

4925. Hyocholic acid transport via sodium cotransport
   Hyocholic acid; gamma-Muricholate [extracellular] + 2 Sodium [extracellular] + 1.04434 prot_A0A8V5KH54 [cytoplasm] -> Hyocholic acid; gamma-Muricholate [cytoplasm] + 2 Sodium [cytoplasm]
   Genes: Slc10a1

4926. Hyocholic acid ABC bile acid transporter
   ATP [cytoplasm] + H2O [cytoplasm] + Hyocholic acid; gamma-Muricholate [cytoplasm] + 0.252748 prot_Q9JL39 [cytoplasm] -> ADP [cytoplasm] + H+ [cytoplasm] + Hyocholic acid; gamma-Muricholate [extracellular] + Orthophosphate [cytoplasm]
   Genes: Abcb11

4927. Hyocholic acid transport via sodium cotransport
   Hyocholic acid; gamma-Muricholate [extracellular] + 2 Sodium [extracellular] + 1.14157 prot_P70172 [cytoplasm] -> Hyocholic acid; gamma-Muricholate [cytoplasm] + 2 Sodium [cytoplasm]
   Genes: Slc10a2

4928. Hyocholic acid ABC bile acid transporter
   ATP [cytoplasm] + H2O [cytoplasm] + Hyocholic acid; gamma-Muricholate [cytoplasm] + 0.313668 prot_Q9JL42 [cytoplasm] -> ADP [cytoplasm] + H+ [cytoplasm] + Hyocholic acid; gamma-Muricholate [extracellular] + Orthophosphate [cytoplasm]
   Genes: Abcc2

4929. Bile salt transport (hyocholic acid)
   Hyocholic acid; gamma-Muricholate [cytoplasm] -> Hyocholic acid; gamma-Muricholate [endoplasmic_reticulum]

4930. Bile salt transport (hyocholic acid) (reversible)
   Hyocholic acid; gamma-Muricholate [endoplasmic_reticulum] -> Hyocholic acid; gamma-Muricholate [cytoplasm]

4931. Hypoxanthine transport
   Hypoxanthine [extracellular] + 1.34553 prot_A0A494BAC3 [cytoplasm] -> Hypoxanthine [cytoplasm]
   Genes: Slc29a2

4932. Hypoxanthine transport (reversible)
   Hypoxanthine [cytoplasm] + 1.34553 prot_A0A494BAC3 [cytoplasm] -> Hypoxanthine [extracellular]
   Genes: Slc29a2

4933. Isochenodeoxycholic acid ABC bile acid transporter
   ATP [cytoplasm] + H2O [cytoplasm] + Isochenodeoxycholic acid; 3beta,7alpha-Dihydroxy-5beta-cholanic acid [cytoplasm] + 86.4976 prot_Q9CVX4 [cytoplasm] -> ADP [cytoplasm] + H+ [cytoplasm] + Isochenodeoxycholic acid; 3beta,7alpha-Dihydroxy-5beta-cholanic acid [extracellular] + Orthophosphate [cytoplasm]
   Genes: Abcc3

4934. Isochenodeoxycholic acid transport via sodium cotransport
   Isochenodeoxycholic acid; 3beta,7alpha-Dihydroxy-5beta-cholanic acid [extracellular] + 2 Sodium [extracellular] + 1.04434 prot_A0A8V5KH54 [cytoplasm] -> Isochenodeoxycholic acid; 3beta,7alpha-Dihydroxy-5beta-cholanic acid [cytoplasm] + 2 Sodium [cytoplasm]
   Genes: Slc10a1

4935. Isochenodeoxycholic acid ABC bile acid transporter
   ATP [cytoplasm] + H2O [cytoplasm] + Isochenodeoxycholic acid; 3beta,7alpha-Dihydroxy-5beta-cholanic acid [cytoplasm] + 33.9895 prot_Q9JL39 [cytoplasm] -> ADP [cytoplasm] + H+ [cytoplasm] + Isochenodeoxycholic acid; 3beta,7alpha-Dihydroxy-5beta-cholanic acid [extracellular] + Orthophosphate [cytoplasm]
   Genes: Abcb11

4936. Isochenodeoxycholic acid transport via sodium cotransport
   Isochenodeoxycholic acid; 3beta,7alpha-Dihydroxy-5beta-cholanic acid [extracellular] + 2 Sodium [extracellular] + 1.14157 prot_P70172 [cytoplasm] -> Isochenodeoxycholic acid; 3beta,7alpha-Dihydroxy-5beta-cholanic acid [cytoplasm] + 2 Sodium [cytoplasm]
   Genes: Slc10a2

4937. Isochenodeoxycholic acid ABC bile acid transporter
   ATP [cytoplasm] + H2O [cytoplasm] + Isochenodeoxycholic acid; 3beta,7alpha-Dihydroxy-5beta-cholanic acid [cytoplasm] + 42.182 prot_Q9JL42 [cytoplasm] -> ADP [cytoplasm] + H+ [cytoplasm] + Isochenodeoxycholic acid; 3beta,7alpha-Dihydroxy-5beta-cholanic acid [extracellular] + Orthophosphate [cytoplasm]
   Genes: Abcc2

4938. Isochenodeoxycholic acid ABC bile acid transporter
   ATP [cytoplasm] + H2O [cytoplasm] + Isochenodeoxycholic acid; 3beta,7alpha-Dihydroxy-5beta-cholanic acid [cytoplasm] + 599.388 prot_E9Q236 [cytoplasm] -> ADP [cytoplasm] + H+ [cytoplasm] + Isochenodeoxycholic acid; 3beta,7alpha-Dihydroxy-5beta-cholanic acid [extracellular] + Orthophosphate [cytoplasm]
   Genes: Abcc4

4939. Transport of Isocitrate
   Isocitric Acid [extracellular] -> Isocitric Acid [cytoplasm]

4940. Transport of Isocitrate (reversible)
   Isocitric Acid [cytoplasm] -> Isocitric Acid [extracellular]

4941. L-iduronate transport, extracellular
   L-Iduronate [extracellular] -> L-Iduronate [cytoplasm]

4942. L-iduronate transport, extracellular (reversible)
   L-Iduronate [cytoplasm] -> L-Iduronate [extracellular]

4943. Transport of IleArgIle, Extracellular
   H+ [extracellular] + Isoleucyl-Arginyl-Isoleucine [extracellular] + 5.99371 prot_Q14BA3 [cytoplasm] -> H+ [cytoplasm] + Isoleucyl-Arginyl-Isoleucine [cytoplasm]
   Genes: Slc15a1

4944. Transport of IleArgIle, Extracellular (reversible)
   H+ [cytoplasm] + Isoleucyl-Arginyl-Isoleucine [cytoplasm] + 5.99371 prot_Q14BA3 [cytoplasm] -> H+ [extracellular] + Isoleucyl-Arginyl-Isoleucine [extracellular]
   Genes: Slc15a1

4945. Transport of IleArgIle, Extracellular
   H+ [extracellular] + Isoleucyl-Arginyl-Isoleucine [extracellular] + 0.985345 prot_Q8VEK9 [cytoplasm] -> H+ [cytoplasm] + Isoleucyl-Arginyl-Isoleucine [cytoplasm]
   Genes: Slc15a2

4946. Transport of IleArgIle, Extracellular (reversible)
   H+ [cytoplasm] + Isoleucyl-Arginyl-Isoleucine [cytoplasm] + 0.985345 prot_Q8VEK9 [cytoplasm] -> H+ [extracellular] + Isoleucyl-Arginyl-Isoleucine [extracellular]
   Genes: Slc15a2

4947. Transport of IleAsnHis, Extracellular
   H+ [extracellular] + Isoleucyl-Asparaginyl-Histidine [extracellular] + 8.86697 prot_Q14BA3 [cytoplasm] -> H+ [cytoplasm] + Isoleucyl-Asparaginyl-Histidine [cytoplasm]
   Genes: Slc15a1

4948. Transport of IleAsnHis, Extracellular (reversible)
   H+ [cytoplasm] + Isoleucyl-Asparaginyl-Histidine [cytoplasm] + 8.86697 prot_Q14BA3 [cytoplasm] -> H+ [extracellular] + Isoleucyl-Asparaginyl-Histidine [extracellular]
   Genes: Slc15a1

4949. Transport of IleAsnHis, Extracellular
   H+ [extracellular] + Isoleucyl-Asparaginyl-Histidine [extracellular] + 1.6982 prot_Q8VEK9 [cytoplasm] -> H+ [cytoplasm] + Isoleucyl-Asparaginyl-Histidine [cytoplasm]
   Genes: Slc15a2

4950. Transport of IleAsnHis, Extracellular (reversible)
   H+ [cytoplasm] + Isoleucyl-Asparaginyl-Histidine [cytoplasm] + 1.6982 prot_Q8VEK9 [cytoplasm] -> H+ [extracellular] + Isoleucyl-Asparaginyl-Histidine [extracellular]
   Genes: Slc15a2

4951. Transport of IleAsp, Extracellular
   H+ [extracellular] + Isolecyl-Aspartate [extracellular] + 2.35179 prot_Q14BA3 [cytoplasm] -> H+ [cytoplasm] + Isolecyl-Aspartate [cytoplasm]
   Genes: Slc15a1

4952. Transport of IleAsp, Extracellular (reversible)
   H+ [cytoplasm] + Isolecyl-Aspartate [cytoplasm] + 2.35179 prot_Q14BA3 [cytoplasm] -> H+ [extracellular] + Isolecyl-Aspartate [extracellular]
   Genes: Slc15a1

4953. Transport of IleAsp, Extracellular
   H+ [extracellular] + Isolecyl-Aspartate [extracellular] + 0.812818 prot_Q8VEK9 [cytoplasm] -> H+ [cytoplasm] + Isolecyl-Aspartate [cytoplasm]
   Genes: Slc15a2

4954. Transport of IleAsp, Extracellular (reversible)
   H+ [cytoplasm] + Isolecyl-Aspartate [cytoplasm] + 0.812818 prot_Q8VEK9 [cytoplasm] -> H+ [extracellular] + Isolecyl-Aspartate [extracellular]
   Genes: Slc15a2

4955. Transport of IleGlnGlu, Extracellular
   H+ [extracellular] + Isolecyl-Glutaminyl-Glutamate [extracellular] + 2.35179 prot_Q14BA3 [cytoplasm] -> H+ [cytoplasm] + Isolecyl-Glutaminyl-Glutamate [cytoplasm]
   Genes: Slc15a1

4956. Transport of IleGlnGlu, Extracellular (reversible)
   H+ [cytoplasm] + Isolecyl-Glutaminyl-Glutamate [cytoplasm] + 2.35179 prot_Q14BA3 [cytoplasm] -> H+ [extracellular] + Isolecyl-Glutaminyl-Glutamate [extracellular]
   Genes: Slc15a1

4957. Transport of IleGlnGlu, Extracellular
   H+ [extracellular] + Isolecyl-Glutaminyl-Glutamate [extracellular] + 0.812818 prot_Q8VEK9 [cytoplasm] -> H+ [cytoplasm] + Isolecyl-Glutaminyl-Glutamate [cytoplasm]
   Genes: Slc15a2

4958. Transport of IleGlnGlu, Extracellular (reversible)
   H+ [cytoplasm] + Isolecyl-Glutaminyl-Glutamate [cytoplasm] + 0.812818 prot_Q8VEK9 [cytoplasm] -> H+ [extracellular] + Isolecyl-Glutaminyl-Glutamate [extracellular]
   Genes: Slc15a2

4959. Transport of IleGlyArg, Extracellular
   H+ [extracellular] + Isolecyl-Glycyl-Arginine [extracellular] + 2.35179 prot_Q14BA3 [cytoplasm] -> H+ [cytoplasm] + Isolecyl-Glycyl-Arginine [cytoplasm]
   Genes: Slc15a1

4960. Transport of IleGlyArg, Extracellular (reversible)
   H+ [cytoplasm] + Isolecyl-Glycyl-Arginine [cytoplasm] + 2.35179 prot_Q14BA3 [cytoplasm] -> H+ [extracellular] + Isolecyl-Glycyl-Arginine [extracellular]
   Genes: Slc15a1

4961. Transport of IleGlyArg, Extracellular
   H+ [extracellular] + Isolecyl-Glycyl-Arginine [extracellular] + 0.812818 prot_Q8VEK9 [cytoplasm] -> H+ [cytoplasm] + Isolecyl-Glycyl-Arginine [cytoplasm]
   Genes: Slc15a2

4962. Transport of IleGlyArg, Extracellular (reversible)
   H+ [cytoplasm] + Isolecyl-Glycyl-Arginine [cytoplasm] + 0.812818 prot_Q8VEK9 [cytoplasm] -> H+ [extracellular] + Isolecyl-Glycyl-Arginine [extracellular]
   Genes: Slc15a2

4963. Transport of IleProLys, Extracellular
   H+ [extracellular] + Isolecyl-Prolyl-Lysine [extracellular] + 2.35179 prot_Q14BA3 [cytoplasm] -> H+ [cytoplasm] + Isolecyl-Prolyl-Lysine [cytoplasm]
   Genes: Slc15a1

4964. Transport of IleProLys, Extracellular (reversible)
   H+ [cytoplasm] + Isolecyl-Prolyl-Lysine [cytoplasm] + 2.35179 prot_Q14BA3 [cytoplasm] -> H+ [extracellular] + Isolecyl-Prolyl-Lysine [extracellular]
   Genes: Slc15a1

4965. Transport of IleProLys, Extracellular
   H+ [extracellular] + Isolecyl-Prolyl-Lysine [extracellular] + 0.812818 prot_Q8VEK9 [cytoplasm] -> H+ [cytoplasm] + Isolecyl-Prolyl-Lysine [cytoplasm]
   Genes: Slc15a2

4966. Transport of IleProLys, Extracellular (reversible)
   H+ [cytoplasm] + Isolecyl-Prolyl-Lysine [cytoplasm] + 0.812818 prot_Q8VEK9 [cytoplasm] -> H+ [extracellular] + Isolecyl-Prolyl-Lysine [extracellular]
   Genes: Slc15a2

4967. Transport of IleSerArg, Extracellular
   H+ [extracellular] + Isolecyl-Seryl-Arginine [extracellular] + 2.35179 prot_Q14BA3 [cytoplasm] -> H+ [cytoplasm] + Isolecyl-Seryl-Arginine [cytoplasm]
   Genes: Slc15a1

4968. Transport of IleSerArg, Extracellular (reversible)
   H+ [cytoplasm] + Isolecyl-Seryl-Arginine [cytoplasm] + 2.35179 prot_Q14BA3 [cytoplasm] -> H+ [extracellular] + Isolecyl-Seryl-Arginine [extracellular]
   Genes: Slc15a1

4969. Transport of IleSerArg, Extracellular
   H+ [extracellular] + Isolecyl-Seryl-Arginine [extracellular] + 0.812818 prot_Q8VEK9 [cytoplasm] -> H+ [cytoplasm] + Isolecyl-Seryl-Arginine [cytoplasm]
   Genes: Slc15a2

4970. Transport of IleSerArg, Extracellular (reversible)
   H+ [cytoplasm] + Isolecyl-Seryl-Arginine [cytoplasm] + 0.812818 prot_Q8VEK9 [cytoplasm] -> H+ [extracellular] + Isolecyl-Seryl-Arginine [extracellular]
   Genes: Slc15a2

4971. Transport of IleTrptyr, Extracellular
   H+ [extracellular] + Isolecyl-Tryptophanyl-Tyrosine [extracellular] + 2.35179 prot_Q14BA3 [cytoplasm] -> H+ [cytoplasm] + Isolecyl-Tryptophanyl-Tyrosine [cytoplasm]
   Genes: Slc15a1

4972. Transport of IleTrptyr, Extracellular (reversible)
   H+ [cytoplasm] + Isolecyl-Tryptophanyl-Tyrosine [cytoplasm] + 2.35179 prot_Q14BA3 [cytoplasm] -> H+ [extracellular] + Isolecyl-Tryptophanyl-Tyrosine [extracellular]
   Genes: Slc15a1

4973. Transport of IleTrptyr, Extracellular
   H+ [extracellular] + Isolecyl-Tryptophanyl-Tyrosine [extracellular] + 0.812818 prot_Q8VEK9 [cytoplasm] -> H+ [cytoplasm] + Isolecyl-Tryptophanyl-Tyrosine [cytoplasm]
   Genes: Slc15a2

4974. Transport of IleTrptyr, Extracellular (reversible)
   H+ [cytoplasm] + Isolecyl-Tryptophanyl-Tyrosine [cytoplasm] + 0.812818 prot_Q8VEK9 [cytoplasm] -> H+ [extracellular] + Isolecyl-Tryptophanyl-Tyrosine [extracellular]
   Genes: Slc15a2

4975. Assumed Passive Diffusion into Extracellular Space
   Imidazol-4-Ylacetate [extracellular] -> Imidazol-4-Ylacetate [cytoplasm]

4976. Assumed Passive Diffusion into Extracellular Space (reversible)
   Imidazol-4-Ylacetate [cytoplasm] -> Imidazol-4-Ylacetate [extracellular]

4977. Transport of IMP
   Inosine-5'-Monophosphate [extracellular] -> Inosine-5'-Monophosphate [cytoplasm]

4978. Transport of IMP (reversible)
   Inosine-5'-Monophosphate [cytoplasm] -> Inosine-5'-Monophosphate [extracellular]

4979. Transport of Indole-3-Acetate
   Indole-3-Acetate [cytoplasm] -> Indole-3-Acetate [extracellular]

4980. Transport of Indole-3-Acetate (reversible)
   Indole-3-Acetate [extracellular] -> Indole-3-Acetate [cytoplasm]

4981. Inositol transport in via proton symport
   H+ [extracellular] + Myo-Inositol [extracellular] + 104.045 prot_A3KMF6 [cytoplasm] -> H+ [cytoplasm] + Myo-Inositol [cytoplasm]
   Genes: Slc2a13

4982. Inositol transport in via proton symport (reversible)
   H+ [cytoplasm] + Myo-Inositol [cytoplasm] + 104.045 prot_A3KMF6 [cytoplasm] -> H+ [extracellular] + Myo-Inositol [extracellular]
   Genes: Slc2a13

4983. Inositol transport via sodium symport
   Myo-Inositol [extracellular] + Sodium [extracellular] + 0.692567 prot_Q3UMR9 [cytoplasm] -> Myo-Inositol [cytoplasm] + Sodium [cytoplasm]
   Genes: Slc5a3

4984. Inositol transport via sodium symport (reversible)
   Myo-Inositol [cytoplasm] + 2 Sodium [cytoplasm] + 0.418663 prot_D3YW46 [cytoplasm] -> Myo-Inositol [extracellular] + 2 Sodium [extracellular]
   Genes: Slc5a11

4985. Inositol transport via sodium symport
   Myo-Inositol [extracellular] + 2 Sodium [extracellular] + 0.418663 prot_D3YW46 [cytoplasm] -> Myo-Inositol [cytoplasm] + 2 Sodium [cytoplasm]
   Genes: Slc5a11

4986. Inositol transport via sodium symport (reversible)
   Myo-Inositol [cytoplasm] + Sodium [cytoplasm] + 0.692567 prot_Q3UMR9 [cytoplasm] -> Myo-Inositol [extracellular] + Sodium [extracellular]
   Genes: Slc5a3

4987. Inosine transport in via proton symport
   H+ [extracellular] + Inosine [extracellular] + 0.113879 prot_D6RFS6 [cytoplasm] -> H+ [cytoplasm] + Inosine [cytoplasm]
   Genes: Slc28a3

4988. Inosine transport in via proton symport (reversible)
   H+ [cytoplasm] + Inosine [cytoplasm] + 0.113879 prot_D6RFS6 [cytoplasm] -> H+ [extracellular] + Inosine [extracellular]
   Genes: Slc28a3

4989. Inosine transport in via sodium symport
   Inosine [extracellular] + Sodium [extracellular] + 0.821385 prot_C1PHX7 [cytoplasm] -> Inosine [cytoplasm] + Sodium [cytoplasm]
   Genes: Slc28a2

4990. Inosine transport (diffusion) (reversible)
   Inosine [cytoplasm] + 1.42724 prot_A0A494BAC3 [cytoplasm] -> Inosine [extracellular]
   Genes: Slc29a2

4991. Inosine transport in via sodium symport
   Inosine [extracellular] + Sodium [extracellular] + 0.113879 prot_D6RFS6 [cytoplasm] -> Inosine [cytoplasm] + Sodium [cytoplasm]
   Genes: Slc28a3

4992. Inosine transport (diffusion) (reversible)
   Inosine [cytoplasm] + 3.92395 prot_A8VP81 [cytoplasm] -> Inosine [extracellular]
   Genes: Slc29a1

4993. Inosine transport in via sodium (1:2) symport
   Inosine [extracellular] + 2 Sodium [extracellular] + 0.113879 prot_D6RFS6 [cytoplasm] -> Inosine [cytoplasm] + 2 Sodium [cytoplasm]
   Genes: Slc28a3

4994. Inosine transport (diffusion)
   Inosine [extracellular] + 1.42724 prot_A0A494BAC3 [cytoplasm] -> Inosine [cytoplasm]
   Genes: Slc29a2

4995. Inosine transport (diffusion)
   Inosine [extracellular] + 3.92395 prot_A8VP81 [cytoplasm] -> Inosine [cytoplasm]
   Genes: Slc29a1

4996. Isocholic acid ABC bile acid transporter
   ATP [cytoplasm] + H2O [cytoplasm] + Isochenodeoxycholic acid; 3beta,7alpha,12alpha-Trihydroxy-5beta-cholanic acid [cytoplasm] + 86.4976 prot_Q9CVX4 [cytoplasm] -> ADP [cytoplasm] + H+ [cytoplasm] + Isochenodeoxycholic acid; 3beta,7alpha,12alpha-Trihydroxy-5beta-cholanic acid [extracellular] + Orthophosphate [cytoplasm]
   Genes: Abcc3

4997. Isocholic acid transport via sodium cotransport
   Isochenodeoxycholic acid; 3beta,7alpha,12alpha-Trihydroxy-5beta-cholanic acid [extracellular] + 2 Sodium [extracellular] + 1.04434 prot_A0A8V5KH54 [cytoplasm] -> Isochenodeoxycholic acid; 3beta,7alpha,12alpha-Trihydroxy-5beta-cholanic acid [cytoplasm] + 2 Sodium [cytoplasm]
   Genes: Slc10a1

4998. Isocholic acid ABC bile acid transporter
   ATP [cytoplasm] + H2O [cytoplasm] + Isochenodeoxycholic acid; 3beta,7alpha,12alpha-Trihydroxy-5beta-cholanic acid [cytoplasm] + 33.9895 prot_Q9JL39 [cytoplasm] -> ADP [cytoplasm] + H+ [cytoplasm] + Isochenodeoxycholic acid; 3beta,7alpha,12alpha-Trihydroxy-5beta-cholanic acid [extracellular] + Orthophosphate [cytoplasm]
   Genes: Abcb11

4999. Isocholic acid transport via sodium cotransport
   Isochenodeoxycholic acid; 3beta,7alpha,12alpha-Trihydroxy-5beta-cholanic acid [extracellular] + 2 Sodium [extracellular] + 1.14157 prot_P70172 [cytoplasm] -> Isochenodeoxycholic acid; 3beta,7alpha,12alpha-Trihydroxy-5beta-cholanic acid [cytoplasm] + 2 Sodium [cytoplasm]
   Genes: Slc10a2

5000. Isocholic acid ABC bile acid transporter
   ATP [cytoplasm] + H2O [cytoplasm] + Isochenodeoxycholic acid; 3beta,7alpha,12alpha-Trihydroxy-5beta-cholanic acid [cytoplasm] + 42.182 prot_Q9JL42 [cytoplasm] -> ADP [cytoplasm] + H+ [cytoplasm] + Isochenodeoxycholic acid; 3beta,7alpha,12alpha-Trihydroxy-5beta-cholanic acid [extracellular] + Orthophosphate [cytoplasm]
   Genes: Abcc2

5001. Isocholic acid ABC bile acid transporter
   ATP [cytoplasm] + H2O [cytoplasm] + Isochenodeoxycholic acid; 3beta,7alpha,12alpha-Trihydroxy-5beta-cholanic acid [cytoplasm] + 599.388 prot_E9Q236 [cytoplasm] -> ADP [cytoplasm] + H+ [cytoplasm] + Isochenodeoxycholic acid; 3beta,7alpha,12alpha-Trihydroxy-5beta-cholanic acid [extracellular] + Orthophosphate [cytoplasm]
   Genes: Abcc4

5002. Transport of L-2-Aminoadipate
   L-2-Aminoadipate [extracellular] -> L-2-Aminoadipate [cytoplasm]

5003. Transport of L-2-Aminoadipate (reversible)
   L-2-Aminoadipate [cytoplasm] -> L-2-Aminoadipate [extracellular]

5004. Glucuronidated bile acid excretion (LCA-24G)
   ATP [cytoplasm] + H2O [cytoplasm] + Lithocholic acid-24glucuronide, CDCA-24G [cytoplasm] + 0.643202 prot_Q9CVX4 [cytoplasm] -> ADP [cytoplasm] + H+ [cytoplasm] + Lithocholic acid-24glucuronide, CDCA-24G [extracellular] + Orthophosphate [cytoplasm]
   Genes: Abcc3

5005. Glucuronidated bile acid excretion (LCA-24G)
   ATP [cytoplasm] + H2O [cytoplasm] + Lithocholic acid-24glucuronide, CDCA-24G [cytoplasm] + 0.252748 prot_Q9JL39 [cytoplasm] -> ADP [cytoplasm] + H+ [cytoplasm] + Lithocholic acid-24glucuronide, CDCA-24G [extracellular] + Orthophosphate [cytoplasm]
   Genes: Abcb11

5006. Glucuronidated bile acid excretion (LCA-24G)
   ATP [cytoplasm] + H2O [cytoplasm] + Lithocholic acid-24glucuronide, CDCA-24G [cytoplasm] + 0.313668 prot_Q9JL42 [cytoplasm] -> ADP [cytoplasm] + H+ [cytoplasm] + Lithocholic acid-24glucuronide, CDCA-24G [extracellular] + Orthophosphate [cytoplasm]
   Genes: Abcc2

5007. Glucuronidated bile acid excretion (LCA-24G)
   ATP [cytoplasm] + H2O [cytoplasm] + Lithocholic acid-24glucuronide, CDCA-24G [cytoplasm] + 0.520854 prot_A0A0N4SWA2 [cytoplasm] -> ADP [cytoplasm] + H+ [cytoplasm] + Lithocholic acid-24glucuronide, CDCA-24G [extracellular] + Orthophosphate [cytoplasm]
   Genes: Abcg2

5008. Glucuronidated Compound Transport (LCA-24G)
   Lithocholic acid-24glucuronide, CDCA-24G [cytoplasm] -> Lithocholic acid-24glucuronide, CDCA-24G [endoplasmic_reticulum]

5009. Glucuronidated Compound Transport (LCA-24G) (reversible)
   Lithocholic acid-24glucuronide, CDCA-24G [endoplasmic_reticulum] -> Lithocholic acid-24glucuronide, CDCA-24G [cytoplasm]

5010. Glucuronidated bile acid excretion (LCA-3G)
   ATP [cytoplasm] + H2O [cytoplasm] + Lithocholic acid-3glucuronide, CDCA-3G [cytoplasm] + 0.643202 prot_Q9CVX4 [cytoplasm] -> ADP [cytoplasm] + H+ [cytoplasm] + Lithocholic acid-3glucuronide, CDCA-3G [extracellular] + Orthophosphate [cytoplasm]
   Genes: Abcc3

5011. Glucuronidated bile acid excretion (LCA-3G)
   ATP [cytoplasm] + H2O [cytoplasm] + Lithocholic acid-3glucuronide, CDCA-3G [cytoplasm] + 0.252748 prot_Q9JL39 [cytoplasm] -> ADP [cytoplasm] + H+ [cytoplasm] + Lithocholic acid-3glucuronide, CDCA-3G [extracellular] + Orthophosphate [cytoplasm]
   Genes: Abcb11

5012. Glucuronidated bile acid excretion (LCA-3G)
   ATP [cytoplasm] + H2O [cytoplasm] + Lithocholic acid-3glucuronide, CDCA-3G [cytoplasm] + 0.313668 prot_Q9JL42 [cytoplasm] -> ADP [cytoplasm] + H+ [cytoplasm] + Lithocholic acid-3glucuronide, CDCA-3G [extracellular] + Orthophosphate [cytoplasm]
   Genes: Abcc2

5013. Glucuronidated bile acid excretion (LCA-3G)
   ATP [cytoplasm] + H2O [cytoplasm] + Lithocholic acid-3glucuronide, CDCA-3G [cytoplasm] + 0.520854 prot_A0A0N4SWA2 [cytoplasm] -> ADP [cytoplasm] + H+ [cytoplasm] + Lithocholic acid-3glucuronide, CDCA-3G [extracellular] + Orthophosphate [cytoplasm]
   Genes: Abcg2

5014. Glucuronidated Compound Transport (LCA-3G)
   Lithocholic acid-3glucuronide, CDCA-3G [cytoplasm] -> Lithocholic acid-3glucuronide, CDCA-3G [endoplasmic_reticulum]

5015. Glucuronidated Compound Transport (LCA-3G) (reversible)
   Lithocholic acid-3glucuronide, CDCA-3G [endoplasmic_reticulum] -> Lithocholic acid-3glucuronide, CDCA-3G [cytoplasm]

5016. Lithocholic acid 3-sulfate ABC bile acid transporter
   ATP [cytoplasm] + H2O [cytoplasm] + Lithocholic acid 3-sulfate [cytoplasm] + 10.7829 prot_Q9CVX4 [cytoplasm] -> ADP [cytoplasm] + H+ [cytoplasm] + Lithocholic acid 3-sulfate [extracellular] + Orthophosphate [cytoplasm]
   Genes: Abcc3

5017. Lithocholic acid 3-sulfate ABC bile acid transporter
   ATP [cytoplasm] + H2O [cytoplasm] + Lithocholic acid 3-sulfate [cytoplasm] + 158.277 prot_E9Q236 [cytoplasm] -> ADP [cytoplasm] + H+ [cytoplasm] + Lithocholic acid 3-sulfate [extracellular] + Orthophosphate [cytoplasm]
   Genes: Abcc4

5018. Lithocholic acid 3-sulfate ABC bile acid transporter
   ATP [cytoplasm] + H2O [cytoplasm] + Lithocholic acid 3-sulfate [cytoplasm] + 14.9874 prot_Q9JL42 [cytoplasm] -> ADP [cytoplasm] + H+ [cytoplasm] + Lithocholic acid 3-sulfate [extracellular] + Orthophosphate [cytoplasm]
   Genes: Abcc2

5019. Lithocholic acid 3-sulfate ABC bile acid transporter
   ATP [cytoplasm] + H2O [cytoplasm] + Lithocholic acid 3-sulfate [cytoplasm] + 6.91622 prot_A0A0N4SWA2 [cytoplasm] -> ADP [cytoplasm] + H+ [cytoplasm] + Lithocholic acid 3-sulfate [extracellular] + Orthophosphate [cytoplasm]
   Genes: Abcg2

5020. Transport of LeuAlaArg, Extracellular
   H+ [extracellular] + Leucyl-Alanyl-Arginine [extracellular] + 1.79753 prot_Q14BA3 [cytoplasm] -> H+ [cytoplasm] + Leucyl-Alanyl-Arginine [cytoplasm]
   Genes: Slc15a1

5021. Transport of LeuAlaArg, Extracellular (reversible)
   H+ [cytoplasm] + Leucyl-Alanyl-Arginine [cytoplasm] + 1.79753 prot_Q14BA3 [cytoplasm] -> H+ [extracellular] + Leucyl-Alanyl-Arginine [extracellular]
   Genes: Slc15a1

5022. Transport of LeuAlaArg, Extracellular
   H+ [extracellular] + Leucyl-Alanyl-Arginine [extracellular] + 0.160043 prot_Q8VEK9 [cytoplasm] -> H+ [cytoplasm] + Leucyl-Alanyl-Arginine [cytoplasm]
   Genes: Slc15a2

5023. Transport of LeuAlaArg, Extracellular (reversible)
   H+ [cytoplasm] + Leucyl-Alanyl-Arginine [cytoplasm] + 0.160043 prot_Q8VEK9 [cytoplasm] -> H+ [extracellular] + Leucyl-Alanyl-Arginine [extracellular]
   Genes: Slc15a2

5024. Transport of LeuAsnAsp, Extracellular
   H+ [extracellular] + Leucyl-Asparaginyl-Aspartate [extracellular] + 2.35179 prot_Q14BA3 [cytoplasm] -> H+ [cytoplasm] + Leucyl-Asparaginyl-Aspartate [cytoplasm]
   Genes: Slc15a1

5025. Transport of LeuAsnAsp, Extracellular (reversible)
   H+ [cytoplasm] + Leucyl-Asparaginyl-Aspartate [cytoplasm] + 2.35179 prot_Q14BA3 [cytoplasm] -> H+ [extracellular] + Leucyl-Asparaginyl-Aspartate [extracellular]
   Genes: Slc15a1

5026. Transport of LeuAsnAsp, Extracellular
   H+ [extracellular] + Leucyl-Asparaginyl-Aspartate [extracellular] + 0.812818 prot_Q8VEK9 [cytoplasm] -> H+ [cytoplasm] + Leucyl-Asparaginyl-Aspartate [cytoplasm]
   Genes: Slc15a2

5027. Transport of LeuAsnAsp, Extracellular (reversible)
   H+ [cytoplasm] + Leucyl-Asparaginyl-Aspartate [cytoplasm] + 0.812818 prot_Q8VEK9 [cytoplasm] -> H+ [extracellular] + Leucyl-Asparaginyl-Aspartate [extracellular]
   Genes: Slc15a2

5028. Transport of LeuAspLys, Extracellular
   H+ [extracellular] + Leucyl-Aspartyl-Lysine [extracellular] + 2.20169 prot_Q14BA3 [cytoplasm] -> H+ [cytoplasm] + Leucyl-Aspartyl-Lysine [cytoplasm]
   Genes: Slc15a1

5029. Transport of LeuAspLys, Extracellular (reversible)
   H+ [cytoplasm] + Leucyl-Aspartyl-Lysine [cytoplasm] + 2.20169 prot_Q14BA3 [cytoplasm] -> H+ [extracellular] + Leucyl-Aspartyl-Lysine [extracellular]
   Genes: Slc15a1

5030. Transport of LeuAspLys, Extracellular
   H+ [extracellular] + Leucyl-Aspartyl-Lysine [extracellular] + 0.219792 prot_Q8VEK9 [cytoplasm] -> H+ [cytoplasm] + Leucyl-Aspartyl-Lysine [cytoplasm]
   Genes: Slc15a2

5031. Transport of LeuAspLys, Extracellular (reversible)
   H+ [cytoplasm] + Leucyl-Aspartyl-Lysine [cytoplasm] + 0.219792 prot_Q8VEK9 [cytoplasm] -> H+ [extracellular] + Leucyl-Aspartyl-Lysine [extracellular]
   Genes: Slc15a2

5032. Transport of LeuLeuTrp, Extracellular
   H+ [extracellular] + Leucyl-Leucyl-Tryptophan [extracellular] + 3.50759 prot_Q14BA3 [cytoplasm] -> H+ [cytoplasm] + Leucyl-Leucyl-Tryptophan [cytoplasm]
   Genes: Slc15a1

5033. Transport of LeuLeuTrp, Extracellular (reversible)
   H+ [cytoplasm] + Leucyl-Leucyl-Tryptophan [cytoplasm] + 3.50759 prot_Q14BA3 [cytoplasm] -> H+ [extracellular] + Leucyl-Leucyl-Tryptophan [extracellular]
   Genes: Slc15a1

5034. Transport of LeuLeuTrp, Extracellular
   H+ [extracellular] + Leucyl-Leucyl-Tryptophan [extracellular] + 0.432056 prot_Q8VEK9 [cytoplasm] -> H+ [cytoplasm] + Leucyl-Leucyl-Tryptophan [cytoplasm]
   Genes: Slc15a2

5035. Transport of LeuLeuTrp, Extracellular (reversible)
   H+ [cytoplasm] + Leucyl-Leucyl-Tryptophan [cytoplasm] + 0.432056 prot_Q8VEK9 [cytoplasm] -> H+ [extracellular] + Leucyl-Leucyl-Tryptophan [extracellular]
   Genes: Slc15a2

5036. Transport of LeuProArg, Extracellular
   H+ [extracellular] + Leucyl-Prolyl-Arginine [extracellular] + 2.60657 prot_Q14BA3 [cytoplasm] -> H+ [cytoplasm] + Leucyl-Prolyl-Arginine [cytoplasm]
   Genes: Slc15a1

5037. Transport of LeuProArg, Extracellular (reversible)
   H+ [cytoplasm] + Leucyl-Prolyl-Arginine [cytoplasm] + 2.60657 prot_Q14BA3 [cytoplasm] -> H+ [extracellular] + Leucyl-Prolyl-Arginine [extracellular]
   Genes: Slc15a1

5038. Transport of LeuProArg, Extracellular
   H+ [extracellular] + Leucyl-Prolyl-Arginine [extracellular] + 0.22038 prot_Q8VEK9 [cytoplasm] -> H+ [cytoplasm] + Leucyl-Prolyl-Arginine [cytoplasm]
   Genes: Slc15a2

5039. Transport of LeuProArg, Extracellular (reversible)
   H+ [cytoplasm] + Leucyl-Prolyl-Arginine [cytoplasm] + 0.22038 prot_Q8VEK9 [cytoplasm] -> H+ [extracellular] + Leucyl-Prolyl-Arginine [extracellular]
   Genes: Slc15a2

5040. Transport of LeuPro, Extracellular
   H+ [extracellular] + Leucyl-Proline [extracellular] + 2.24497 prot_Q14BA3 [cytoplasm] -> H+ [cytoplasm] + Leucyl-Proline [cytoplasm]
   Genes: Slc15a1

Subsystem: Transport, extracellular